One subsystem of AGORA2 Clostridium hathewayi WAL 18680, a genome-scale metabolic model of Clostridium hathewayi WAL 18680, version 2.01: 12 reactions and 13 genes.

reaction | equation | compartment | EC | gene rule | PMID
2-Aminomuconate Reductase | 2-aminomuconate(2-) + Water + proton + Nicotinamide adenine dinucleotide phosphate - reduced -> 2-oxoadipate(2-) + Nicotinamide adenine dinucleotide phosphate + Ammonium | cytosol | 1.5.1.- | WP_034858394.1 | -
anthranilate synthase | chorismate + L-glutamine -> anthranilate + L-glutamate + proton + Pyruvate | cytosol | 4.1.3.27 | HMPREF9473_RS01660 and HMPREF9473_RS01665 | -
anthranilate phosphoribosyltransferase | anthranilate + 5-Phospho-alpha-D-ribose 1-diphosphate -> Diphosphate + N-(5-Phospho-D-ribosyl)anthranilate | cytosol | 2.4.2.18 | HMPREF9473_RS01655 or WP_006778311.1 | -
phosphoribosylanthranilate isomerase | N-(5-Phospho-D-ribosyl)anthranilate <-> 1-(2-Carboxyphenylamino)-1-deoxy-D-ribulose 5-phosphate | cytosol | 5.3.1.24 | HMPREF9473_RS01645 | -
indole-3-glycerol-phosphate synthase | 1-(2-Carboxyphenylamino)-1-deoxy-D-ribulose 5-phosphate + proton -> C-(3-Indolyl)-glycerol 3-phosphate + Carbon dioxide + Water | cytosol | 4.1.1.48 | HMPREF9473_RS01650 | -
tryptophan synthase (indoleglycerol phosphate) | C-(3-Indolyl)-glycerol 3-phosphate + L-serine -> Glyceraldehyde 3-phosphate + Water + L-tryptophan | cytosol | 4.2.1.20 | HMPREF9473_RS01640 and HMPREF9473_RS01635 | -
(1S,2R)-1-C-(indol-3-yl)glycerol 3-phosphate | C-(3-Indolyl)-glycerol 3-phosphate <-> Glyceraldehyde 3-phosphate + Indole | cytosol | 4.2.1.20 | HMPREF9473_RS01640 and HMPREF9473_RS01635 | -
tryptophan synthase (indole) | Indole + L-serine -> Water + L-tryptophan | cytosol | 4.2.1.122, 4.2.1.20 | HMPREF9473_RS01640 and HMPREF9473_RS01635 | -
anthranilate synthase 2 | chorismate + Ammonium -> anthranilate + Water + proton + Pyruvate | cytosol | 4.1.3.27 | HMPREF9473_RS01660 and HMPREF9473_RS01665 | -
5-(2-Formylethyl)-4,6-dihydroxypicolinate: NADP+ Oxidoreductase | 5-(beta-Formylethyl)-4,6-dihydroxypicolinate + Water + Nicotinamide adenine dinucleotide phosphate <-> 5-(beta-Carboxyethyl)-4,6-dihydroxypicolinate + 2 proton + Nicotinamide adenine dinucleotide phosphate - reduced | cytosol | - | HMPREF9473_RS11860 or WP_006780350.1 | -
5-(2-Formylethyl)-4,6-dihydroxypicolinate: NAD+ Oxidoreductase | 5-(beta-Formylethyl)-4,6-dihydroxypicolinate + Water + Nicotinamide adenine dinucleotide <-> 5-(beta-Carboxyethyl)-4,6-dihydroxypicolinate + 2 proton + Nicotinamide adenine dinucleotide - reduced | cytosol | - | WP_006780350.1 or HMPREF9473_RS11860 | -
Catalase | 2 3-hydroxyanthranilate + 4 O2 -> Cinnavalininate + 2 Hydrogen peroxide + 4 proton + 2 superoxide | cytosol | 1.11.1.6 | WP_006780964.1 or HMPREF9473_RS14880 | -

Genes: WP_034858394.1, HMPREF9473_RS01655, WP_006778311.1, HMPREF9473_RS01660, HMPREF9473_RS01665, HMPREF9473_RS11860, WP_006780350.1, WP_006780964.1, HMPREF9473_RS14880, HMPREF9473_RS01650, HMPREF9473_RS01645, HMPREF9473_RS01640, HMPREF9473_RS01635

Subsystem: Tryptophan metabolism